AGORA2 Escherichia coli P0299438 2: Glutathione metabolism
Organism: Escherichia coli P0299438 2
8 reactions and 13 genes.

reaction | equation | compartment | EC | gene rule | PMID
(5-Glutamyl)-peptide:amino-acid 5-glutamyltransferase | L-3-Cyanoalanine + L-glutamate + H+ <-> gamma-Glutamyl-beta-cyanoalanine + H2O | cytosol | 2.3.2.2 | ECP02994382_RS17995 | -
(5-Glutamyl)-peptide:amino-acid 5-glutamyltransferase | L-3-Cyanoalanine + L-glutamate + 2 H+ -> gamma-Glutamyl-3-aminopropiononitrile + CO2 + H2O | cytosol | 2.3.2.2 | ECP02994382_RS17995 | -
Alanyl Aminopeptidase (Cys-Gly) | L-cysteinylglycine + H2O -> L-cysteine + Glycine | cytosol | 3.4.11.1, 3.4.11.2, 3.4.11.23, 3.4.13.-, 3.4.13.18 | ECP02994382_RS24145 or ECP02994382_RS22740 or ECP02994382_RS12450 or ECP02994382_RS03715 or ECP02994382_RS00520 or ECP02994382_RS03175 or ECP02994382_RS13145 or (ECP02994382_RS22925 or ECP02994382_RS03175) | -
Gamma-Glutamylcysteine Synthetase | ATP + L-cysteine + L-glutamate -> ADP + gamma-L-Glutamyl-L-cysteine + H+ + phosphate | cytosol | 6.3.2.2 | ECP02994382_RS14200 | -
Glutathione Synthetase | ATP + gamma-L-Glutamyl-L-cysteine + Glycine -> ADP + Reduced glutathione + H+ + phosphate | cytosol | 6.3.2.3 | ECP02994382_RS15385 | -
Glutathione Peroxidase | 2 Reduced glutathione + Hydrogen peroxide -> Oxidized glutathione + 2 H2O | cytosol | 1.11.1.9 | ECP02994382_RS07910 | -
glutathione disulfide reductase | 2 Reduced glutathione + NADP+ <-> Oxidized glutathione + H+ + NADPH | cytosol | 1.8.1.7 | ECP02994382_RS18280 | -
Gamma-glutamyltransferase | L-cysteinylglycine + L-glutamate -> Reduced glutathione + H2O | cytosol | 2.3.2.2 | ECP02994382_RS17995 | -